Achromobacter xylosoxidans GCA_028462445.1 (cristalzucsd/Achromobacter_xylosoxidans): Reactions with no subsystem
Organism: Achromobacter xylosoxidans
19 reactions and 9 genes.

1. Superoxide dismutase, EC 1.15.1.1
   2 H+ + 2 Superoxide anion => O2 + Hydrogen peroxide  (periplasm)
   Genes: G_MDC6160033__46__1 or G_MDC6160033__46__1 or G_MDC6160895__46__1 or G_MDC6163439__46__1

2. Aminopeptidase
   H2O + L alanylglycine <=> L-Alanine + Glycine  (cytoplasm)

3. E. coli biomass objective function (iML1515) - core - with 75.37 GAM estimate
   0.000714625 10-Formyltetrahydrofolate [cytoplasm] + 0.000714625 Pyridoxal 5'-phosphate [cytoplasm] + 0.000492846 Two disacharide linked murein units, tripeptide crosslinked tetrapeptide (A2pm->D-ala) (middle of chain) [periplasm] + 0.192098 L-Threonine [cytoplasm] + 0.000714625 Reduced glutathione [cytoplasm] + 0.000714625 Thiamine diphosphate [cytoplasm] + 0.000255337 Nickel [cytoplasm] + 0.000546247 Manganese [cytoplasm] + 2.24322e-05 Molybdopterin guanine dinucleotide [cytoplasm] + 0.000714625 Siroheme [cytoplasm] + 0.279582 L-Serine [cytoplasm] + 0.176177 CTP [cytoplasm] + 0.000894083 Acetyl-CoA [cytoplasm] + 0.237993 L-Arginine [cytoplasm] + 0.315858 L-Aspartate [cytoplasm] + 0.00109567 Two linked disacharide tripeptide murein units (uncrosslinked, middle of chain) [periplasm] + 0.000714625 5-Methyltetrahydrofolate [cytoplasm] + 0.00586762 NAD+ [cytoplasm] + 0.00685773 Magnesium [cytoplasm] + 0.438244 L-Methionine [cytoplasm] + 0.010287 Ammonium [cytoplasm] + 0.000714625 Chorismate [cytoplasm] + 0.000269566 Zinc [cytoplasm] + 0.000714625 Ubiquinol-8 [cytoplasm] + 0.550902 L-Tyrosine [cytoplasm] + 0.0116256 L-Cysteine [cytoplasm] + 0.000714625 S-Adenosyl-L-methionine [cytoplasm] + 0.280834 L-Tryptophan [cytoplasm] + 0.111063 L-Lysine [cytoplasm] + 75.4606 ATP [cytoplasm] + 0.000714625 5,6,7,8-Tetrahydrofolate [cytoplasm] + 0.0197853 DTTP [cytoplasm] + 0.126409 Phosphatidylethanolamine (dihexadecanoyl, n-C16:0) [periplasm] + 0.0303372 Phosphatidylglycerol (dihexadecanoyl, n-C16:0) [periplasm] + 0.302691 Glycogen [cytoplasm] + 0.0417704 DCTP [cytoplasm] + 0.00842653 Cardiolipin (tetrahexadecanoyl, n-C16:0) [periplasm] + 0.000282021 Cardiolipin (tetraoctadec-11-enoyl, n-C18:1) [periplasm] + 0.00423127 Phosphatidylethanolamine (dioctadec-11-enoyl, n-C18:1) [periplasm] + 1.97629e-05 Co2+ [cytoplasm] + 0.0834495 UTP [cytoplasm] + 0.154303 Potassium [cytoplasm] + 0.00530832 Fe2+ [cytoplasm] + 0.0197611 DATP [cytoplasm] + 0.00143246 NADP+ [cytoplasm] + 0.169985 L-Glutamate [cytoplasm] + 0.385286 L-Isoleucine [cytoplasm] + 0.000714625 Heme O [cytoplasm] + 0.00438347 Two linked disacharide tetrapeptide murein units (uncrosslinked, middle of chain) [periplasm] + 0.0839953 L-Glutamine [cytoplasm] + 0.00101551 Phosphatidylglycerol (dioctadec-11-enoyl, n-C18:1) [periplasm] + 0.00617235 Iron (Fe3+) [cytoplasm] + 2.24322e-05 Molybdopterin cytosine dinucleotide [cytoplasm] + 0.166992 L-Alanine [cytoplasm] + 0.537977 L-Phenylalanine [cytoplasm] + 0.000714625 5,10-Methylenetetrahydrofolate [cytoplasm] + 0.000560476 Copper [cytoplasm] + 0.000176253 Undecaprenyl diphosphate [cytoplasm] + 0.0152015 KDO(2)-lipid IV(A) [extracellular] + 70.457 H2O [cytoplasm] + 0.00411464 Calcium [cytoplasm] + 0.0813022 Glycine [cytoplasm] + 9.93425e-05 Malonyl CoA [cytoplasm] + 0.00443805 Two disacharide linked murein units, tetrapeptide corsslinked tetrapeptide (A2pm->D-ala) (middle of chain) [periplasm] + 0.00411464 Chloride [cytoplasm] + 0.00802618 Phosphatidylethanolamine (dihexadec-9enoyl, n-C16:1) [periplasm] + 0.00822014 L-Histidine [cytoplasm] + 2.05534e-05 [2Fe-2S] iron-sulfur cluster [cytoplasm] + 0.000714625 Riboflavin [cytoplasm] + 0.00192628 Phosphatidylglycerol (dihexadec-9-enoyl, n-C16:1) [periplasm] + 0.00342926 Sulfate [cytoplasm] + 0.106617 Putrescine [cytoplasm] + 0.17603 GTP [cytoplasm] + 6.4092e-06 Biotin [cytoplasm] + 0.000714625 Protoheme [cytoplasm] + 0.00107354 NADPH [cytoplasm] + 0.241178 L-Valine [cytoplasm] + 0.319096 L-Proline [cytoplasm] + 5.53361e-06 Molybdate [cytoplasm] + 0.000205534 [4Fe-4S] iron-sulfur cluster [cytoplasm] + 0.000144207 NADH [cytoplasm] + 0.00184585 CoA [cytoplasm] + 0.192098 L-Asparagine [cytoplasm] + 0.315858 L-Leucine [cytoplasm] + 0.00054824 Three disacharide linked murein units (tetrapeptide crosslinked tetrapeptide (A2pm->D-ala) & tetrapeptide corsslinked tetrapeptide (A2pm->D-ala)) (middle of chain) [periplasm] + 0.0417354 DGTP [cytoplasm] + 0.000714625 FAD [cytoplasm] + 0.000314051 Succinyl-CoA [cytoplasm] + 0.000535079 Cardiolipin (tetrahexadec-9-enoyl, n-C16:1) [periplasm] => 75.3772 H+ [cytoplasm] + 75.3772 ADP [cytoplasm] + 75.3741 Phosphate [cytoplasm] + 0.642056 Diphosphate [cytoplasm]

4. Aminopeptidase
   H2O + Ala Gln <=> L-Glutamine + L-Alanine  (cytoplasm)

5. Aminopeptidase
   H2O + Ala L glu L <=> L-Glutamate + L-Alanine  (cytoplasm)

6. Aminopeptidase
   H2O + Ala His <=> L-Alanine + L-Histidine  (cytoplasm)

7. Aminopeptidase
   H2O + Ala Leu <=> L-Alanine + L-Leucine  (cytoplasm)

8. Aminopeptidase
   H2O + Ala L Thr L <=> L-Threonine + L-Alanine  (cytoplasm)

9. Aminopeptidase
   H2O + Met L ala L <=> L-Methionine + L-Alanine  (cytoplasm)

10. E. coli biomass objective function (iML1515) - WT - with 75.37 GAM estimate
   0.000223 10-Formyltetrahydrofolate [cytoplasm] + 0.000223 Pyridoxal 5'-phosphate [cytoplasm] + 0.000605 Two disacharide linked murein units, tripeptide crosslinked tetrapeptide (A2pm->D-ala) (middle of chain) [periplasm] + 0.246506 L-Threonine [cytoplasm] + 0.000223 Adenosylcobalamin [cytoplasm] + 0.000223 Reduced glutathione [cytoplasm] + 0.000223 Thiamine diphosphate [cytoplasm] + 0.000307 Nickel [cytoplasm] + 0.000658 Manganese [cytoplasm] + 7e-06 Molybdopterin guanine dinucleotide [cytoplasm] + 0.000223 Siroheme [cytoplasm] + 0.209684 L-Serine [cytoplasm] + 0.129799 CTP [cytoplasm] + 0.000279 Acetyl-CoA [cytoplasm] + 0.28742 L-Arginine [cytoplasm] + 0.234232 L-Aspartate [cytoplasm] + 0.001345 Two linked disacharide tripeptide murein units (uncrosslinked, middle of chain) [periplasm] + 0.000223 5-Methyltetrahydrofolate [cytoplasm] + 0.001787 NAD+ [cytoplasm] + 0.008253 Magnesium [cytoplasm] + 0.149336 L-Methionine [cytoplasm] + 0.012379 Ammonium [cytoplasm] + 0.000223 Chorismate [cytoplasm] + 0.000324 Zinc [cytoplasm] + 0.000223 Ubiquinol-8 [cytoplasm] + 0.133993 L-Tyrosine [cytoplasm] + 0.088988 L-Cysteine [cytoplasm] + 0.000223 S-Adenosyl-L-methionine [cytoplasm] + 0.055234 L-Tryptophan [cytoplasm] + 0.333448 L-Lysine [cytoplasm] + 75.5522 ATP [cytoplasm] + 0.000223 5,6,7,8-Tetrahydrofolate [cytoplasm] + 0.024805 DTTP [cytoplasm] + 0.044164 Phosphatidylethanolamine (dihexadecanoyl, n-C16:0) [periplasm] + 0.010599 Phosphatidylglycerol (dihexadecanoyl, n-C16:0) [periplasm] + 0.154187 Glycogen [cytoplasm] + 0.025612 DCTP [cytoplasm] + 0.002944 Cardiolipin (tetrahexadecanoyl, n-C16:0) [periplasm] + 0.00118 Cardiolipin (tetraoctadec-11-enoyl, n-C18:1) [periplasm] + 0.008151 Core oligosaccharide lipid A [extracellular] + 0.017704 Phosphatidylethanolamine (dioctadec-11-enoyl, n-C18:1) [periplasm] + 2.4e-05 Co2+ [cytoplasm] + 0.140101 UTP [cytoplasm] + 0.18569 Potassium [cytoplasm] + 0.006388 Fe2+ [cytoplasm] + 0.024805 DATP [cytoplasm] + 0.000112 NADP+ [cytoplasm] + 0.255712 L-Glutamate [cytoplasm] + 0.006744 Spermidine [cytoplasm] + 0.282306 L-Isoleucine [cytoplasm] + 0.000223 Heme O [cytoplasm] + 0.005381 Two linked disacharide tetrapeptide murein units (uncrosslinked, middle of chain) [periplasm] + 0.255712 L-Glutamine [cytoplasm] + 0.004249 Phosphatidylglycerol (dioctadec-11-enoyl, n-C18:1) [periplasm] + 0.007428 Iron (Fe3+) [cytoplasm] + 7e-06 Molybdopterin cytosine dinucleotide [cytoplasm] + 0.499149 L-Alanine [cytoplasm] + 0.180021 L-Phenylalanine [cytoplasm] + 0.000223 5,10-Methylenetetrahydrofolate [cytoplasm] + 0.000223 2-Demethylmenaquinol 8 [cytoplasm] + 0.000674 Copper [cytoplasm] + 3e-06 Lipoate (protein bound) [cytoplasm] + 5.5e-05 Undecaprenyl diphosphate [cytoplasm] + 70.0288 H2O [cytoplasm] + 0.004952 Calcium [cytoplasm] + 0.595297 Glycine [cytoplasm] + 3.1e-05 Malonyl CoA [cytoplasm] + 0.005448 Two disacharide linked murein units, tetrapeptide corsslinked tetrapeptide (A2pm->D-ala) (middle of chain) [periplasm] + 0.000223 Menaquinol 8 [cytoplasm] + 0.004952 Chloride [cytoplasm] + 0.03435 Phosphatidylethanolamine (dihexadec-9enoyl, n-C16:1) [periplasm] + 0.092056 L-Histidine [cytoplasm] + 2.5e-05 [2Fe-2S] iron-sulfur cluster [cytoplasm] + 0.000223 Riboflavin [cytoplasm] + 0.008244 Phosphatidylglycerol (dihexadec-9-enoyl, n-C16:1) [periplasm] + 0.004126 Sulfate [cytoplasm] + 0.03327 Putrescine [cytoplasm] + 0.209121 GTP [cytoplasm] + 2e-06 Biotin [cytoplasm] + 0.000223 Protoheme [cytoplasm] + 0.000335 NADPH [cytoplasm] + 0.411184 L-Valine [cytoplasm] + 0.214798 L-Proline [cytoplasm] + 7e-06 Molybdate [cytoplasm] + 0.000248 [4Fe-4S] iron-sulfur cluster [cytoplasm] + 4.5e-05 NADH [cytoplasm] + 0.000168 CoA [cytoplasm] + 0.234232 L-Asparagine [cytoplasm] + 0.437778 L-Leucine [cytoplasm] + 0.000223 Enterochelin [cytoplasm] + 0.000673 Three disacharide linked murein units (tetrapeptide crosslinked tetrapeptide (A2pm->D-ala) & tetrapeptide corsslinked tetrapeptide (A2pm->D-ala)) (middle of chain) [periplasm] + 0.025612 DGTP [cytoplasm] + 0.000223 FAD [cytoplasm] + 9.8e-05 Succinyl-CoA [cytoplasm] + 0.00229 Cardiolipin (tetrahexadec-9-enoyl, n-C16:1) [periplasm] => 75.3772 H+ [cytoplasm] + 75.3772 ADP [cytoplasm] + 75.3732 Phosphate [cytoplasm] + 0.749831 Diphosphate [cytoplasm]

11. Aminopeptidase
   H2O + Gly Met <=> L-Methionine + Glycine  (cytoplasm)

12. Aminopeptidase
   H2O + Gly Gln <=> L-Glutamine + Glycine  (cytoplasm)

13. Glutaredoxin reductase, EC 1.8.4.2
   2 Reduced glutathione + Glutaredoxin (oxidized) => Glutaredoxin (reduced) + Oxidized glutathione  (cytoplasm)
   Genes: G_MDC6162685__46__1

14. DsbD reductase
   Fused thiol:disulfide interchange protein (oxidized) + Reduced thioredoxin => Fused thiol:disulfide interchange protein (reduced) + Oxidized thioredoxin  (cytoplasm)
   Genes: G_MDC6164735__46__1 and G_MDC6162685__46__1

15. NADH peroxidase, EC 1.11.1.1
   H+ + Hydrogen peroxide + NADH => NAD+ + 2 H2O  (cytoplasm)
   Genes: G_MDC6165781__46__1

16. DsbC:glutathione thiotransferase
   Protein disulfide isomerase II (oxidized) + 2 Reduced glutathione => Protein disulfide isomerase II (reduced) + Oxidized glutathione  (periplasm)
   Genes: G_MDC6160659__46__1

17. DsbG:glutathione thiotransferase
   Periplasmic disulfide isomerase/thiol-disulphide oxidase (oxidized) + 2 Reduced glutathione => Oxidized glutathione + Periplasmic disulfide isomerase/thiol-disulphide oxidase (reduced)  (periplasm)
   Genes: G_MDC6164903__46__1

18. Pyruvate oximation
   Pyruvate + H+ + Hydroxylamine => H2O + Pyruvic oxime  (periplasm)
   Genes: none (spontaneous)

19. Pyruvic oxime dioxygenase
   O2 + Pyruvic oxime => Pyruvate + 2 H+ + Nitrite  (periplasm)
   Genes: G_MDC6163142__46__1